modelseedpy_model_04 (C-CoMP-STC/GEM-mit1002): Exchange and demand reactions
Organism: an organism or community that the file does not name
67 reactions.

Boundary reactions, extracellular, both ways: H+; Fumarate; Succinate; Pb; PPi; L-Proline; Na+; Cd2+; Cbl; Inosine; L-Glutamate; Cytidine; Ca2+; Cu2+; Thymidine; (R)-3-Hydroxybutanoate; NH3; Ni2+; K+; Glycerol; Phosphate; Deoxyadenosine; Uridine; Palmitate; D-Glucose; Deoxycytidine; Carnitine; Xylose; L-Aspartate; L-Alanine; XAN; Allantoin; Heme; D-Alanine; Galactose; Cytosine; Glycine; Thiamin; Acetoacetate; Butyrate; L-Lactate; Zn2+; Sulfate; BET; Myristic acid; Mn2+; Guanosine; Hg2+; Vitamin B12; Choline; Uracil; ocdca; Adenine; Calomide; H2O; Mg; fe3; O2; Methanol; CO2; Enterobactin; Fe-enterochlin.
Boundary reactions, cytosol, leaves the system: S-Adenosyl-4-methylthio-2-oxobutanoate; Biomass; glycogen(n-1); 5'-Deoxyadenosine; p-Cresol.